# De Novo Triacylglycerol Biosynthesis TG(22:1(13Z)/22:4(7Z,10Z,13Z,16Z)/18:2(9Z,12Z)) (SMP0137014)

Organism: Mus musculus
Category: Metabolite Pathway / Metabolic

## Reactions among these elements
1. Dihydroxyacetone phosphate + NADH => Glycerol 3-phosphate + NAD; catalyst: Glycerol-3-phosphate dehydrogenase [NAD(+)], cytoplasmic (Gpd1)
2. Erucoyl-CoA + Glycerol 3-phosphate => Coenzyme A + LysoPA(22:1(13Z)/0:0); catalyst: Glycerol-3-phosphate acyltransferase (Gpam)
3. LysoPA(22:1(13Z)/0:0) + Adrenoyl-CoA => Coenzyme A + PA(22:1(13Z)/22:4(7Z,10Z,13Z,16Z)); catalyst: 1-Acyl-sn-glycerol-3-phosphate acyltransferase (Agpat2)
4. PA(22:1(13Z)/22:4(7Z,10Z,13Z,16Z)) + Water => DG(22:1(13Z)/22:4(7Z,10Z,13Z,16Z)/0:0) + Phosphate; catalyst: Phosphatidate phosphatase (Lpin1)
5. DG(22:1(13Z)/22:4(7Z,10Z,13Z,16Z)/0:0) + Linoleoyl-CoA => TG(22:1(13Z)/22:4(7Z,10Z,13Z,16Z)/18:2(9Z,12Z)) + Coenzyme A; catalyst: Diacylglycerol O-acyltransferase

## Proteins
Glycerol-3-phosphate dehydrogenase [NAD(+)], cytoplasmic (Gpd1, P13707); Glycerol-3-phosphate dehydrogenase [NAD(+)], cytoplasmic (Gpd1, Q5DTS5); Glycerol-3-phosphate acyltransferase; 1-acyl-sn-glycerol-3-phosphate acyltransferase

## Genes in the diagram
Gpam, Agpat1, Lpin1, Dgat1

## Metabolites
Adrenoyl-CoA; Coenzyme A; DG(22:1(13Z)/22:4(7Z,10Z,13Z,16Z)/0:0); Dihydroxyacetone phosphate; Erucoyl-CoA; Glycerol 3-phosphate; Hydrogen Ion; Linoleoyl-CoA; LysoPA(22:1(13Z)/0:0); NAD; NADH; PA(22:1(13Z)/22:4(7Z,10Z,13Z,16Z)); Phosphate; TG(22:1(13Z)/22:4(7Z,10Z,13Z,16Z)/18:2(9Z,12Z)); Water

## Description
A triglyceride (TG, triacylglycerol, TAG, or triacylglyceride) is an ester derived from glycerol and three fatty acids. Triglycerides are the main constituents of body fat in humans and other animals, as well as vegetable fat. They are also present in the blood to enable the bidirectional transference of adipose fat and blood glucose from the liver, and are a major component of human skin oils. (Wikipedia) De novo biosynthesis of triglycerides is also known as the phosphatidic acid pathway, and it is mainly associated with the liver and adipose tissue. All membrane-localized enzymes are coloured dark green in the image. First, dihydroxyacetone phosphate (or glycerone phosphate) from glycolysis is used by the cytosolic enzyme glycerol-3-phosphate dehydrogenase [NAD(+)] to synthesize sn-glycerol 3-phosphate. Second, the mitochondrial outer membrane enzyme glycerol-3-phosphate acyltransferase esterifies an acyl-group to the sn-1 position of sn-glycerol 3-phosphate to form 1-acyl-sn-glycerol 3-phosphate (lysophosphatidic acid or LPA). The next three steps are localized to the endoplasmic reticulum membrane. The enzyme 1-acyl-sn-glycerol-3-phosphate acyltransferase converts LPA into phosphatidic acid (1,2-diacyl-sn-glycerol 3-phosphate) by esterifying an acyl-group to the sn-2 position of the glycerol backbone. Next, magnesium-dependent phosphatidate phosphatase catalyzes the conversion of phosphatidic acid into diacylglycerol. Last, the enzyme diacylglycerol O-acyltransferase synthesizes triacylglycerol from diacylglycerol and a fatty acyl-CoA.

## References
PMID 3027100, PMID 3755721, PMID 3015943, PMID 1721057, PMID 16682971, PMID 16141072, PMID 9299423, PMID 14656967, PMID 15367102, PMID 11792863, PMID 11138012, PMID 9789033